Aminobenzoate degradation - Campylobacter jejuni RM1221
KEGG pathway cjr00627
Organism: Campylobacter jejuni RM1221 (Prokaryotes > Bacteria > Campylobacterota > Campylobacter)
Projected from a reference pathway through KEGG orthologs, so not all of it need apply to this organism.
Class: Metabolism > Xenobiotics biodegradation and metabolism

[Reactions]
* Phenol => 4-Hydroxybenzoate. 4-Hydroxybenzoate <=> Phenol + CO2 (R01238, EC 4.1.1.61). Catalysed by flavin prenyltransferase: CJE0859.
* Benzonitrile => Benzoate. Benzonitrile + 2 H2O <=> Benzoate + Ammonia (R05591, EC 3.5.5.1). Catalysed by nitrilase: CJE1199.

[Compounds on the reference map, across all species]
Catechol; Anthranilate; Phenol; 4-Hydroxybenzoate; Benzoate; 2,3-Dihydroxybenzoate; 3,4-Dihydroxybenzoate; Benzaldehyde; Aniline; p-Benzoquinone; Benzoyl-CoA; Hydroquinone; 4-Aminobenzoate; 3-Hydroxyanthranilate; 4-Hydroxybenzaldehyde; 4-Hydroxy-3-methoxy-benzaldehyde; 4-Nitrophenol; Crotonoyl-CoA; 1,2,3-Trihydroxybenzene; (S)-3-Hydroxybutanoyl-CoA; Gallate; o-Methoxyphenol; (R)-Mandelate; (S)-Mandelate; 2-Aminophenol; alpha-Oxo-benzeneacetic acid; Phloroglucinol; 2-Maleylacetate; 4-Nitrocatechol; Anthraniloyl-CoA; 4-Hydroxyaniline; Hydroxylaminobenzene; Phenolic phosphate; Benzene-1,2,4-triol; 4-Hydroxybenzoyl-CoA; (S)-4-Hydroxymandelate; 4-Nitrophenyl phosphate; 4-Hydroxyphenylglyoxylate; 2-Pyrone-4,6-dicarboxylate; 2-Aminomuconate semialdehyde; (1E)-4-Oxobut-1-ene-1,2,4-tricarboxylate; 4-Carboxy-2-hydroxymuconate semialdehyde; 2-Amino-5-oxocyclohex-1-enecarbonyl-CoA; 3-O-Methylgallate; Benzoyl phosphate; Vanillyl alcohol; 4-Aminobenzenesulfonate; Terephthalate; Parathion; Aminoparathion; Paraoxon; Diethylthiophosphoric acid; Diethylphosphoric acid; Vanillate; 4-Carboxy-4'-sulfoazobenzene; 4-Sulfocatechol; 3-Sulfomuconate; 4-Sulfolactone; Dihydrophloroglucinol; Nitrobenzene; Nitrosobenzene; 2-Hydroxy-1,4-benzoquinone; (R)-Mandelamide; 1,4-Cyclohexanedione; Benzonitrile; Benzamide; Syringic acid; 3-Nitrophenol; 3-Hydroxyaminophenol; Aminohydroquinone; Phenylboronic acid; o-Nitrobenzoate; o-Hydroxylaminobenzoate; Cyclopropanecarboxylate; Cyclopropanecarboxyl-CoA; 3-Hydroxy-5-oxohexanoate; 3-Hydroxy-5-oxohexanoyl-CoA; Thiobenzamide; Thiobenzamide S-oxide; Thiobenzamide S,S-dioxide; 5-Carboxyvanillic acid; 4-Carboxy-2-hydroxy-6-methoxy-6-oxohexa-2,4-dienoate; 5,5'-Dehydrodivanillate; 2,2',3-Trihydroxy-3'-methoxy-5,5'-dicarboxybiphenyl; 4-[2-(5-Carboxy-2-hydroxy-3-methoxyphenyl)-2-oxoethylidene]-2-hydroxy-2-pentenedioate; 4-Aminocatechol; 4-Nitrobenzoate; 4-Hydroxylaminobenzoate

[Related pathways]
* Benzoate degradation; Tryptophan metabolism
